bin6.mdl (vicru93/Community-scale-metabolic-modelling-in-AD): Reactions with no subsystem (part 2 of 2)
Organism: an organism or community that the file does not name
112 reactions and 234 genes.

47. stearoyl-1-acylglycerol-3-phosphate O-acyltransferase (rxn10213_c0), EC 2.3.1.51
   H+ + strcoa + 1-octadecanoyl-sn-glycerol 3-phosphate => CoA + 1,2-dioctadecanoyl-sn-glycerol 3-phosphate  (cytosol)
   Genes: bin6.fa_assembly.RAST.CDS.1067 and bin6.fa_assembly.RAST.CDS.33

48. Acetyl-CoA:carbon-dioxide ligase (ADP-forming) (rxn06673_c0), EC 6.4.1.2
   Acetyl-CoA + Carboxybiotin-carboxyl-carrier protein => Malonyl-CoA + Holo-[carboxylase]  (cytosol)
   Genes: bin6.fa_assembly.RAST.CDS.694_mRNA and bin6.fa_assembly.RAST.CDS.694

49. 11-methyl-3-hydroxy-dodecanoyl-ACP hydro-lyase (rxn05398_c0), EC 4.2.1.0
   11-methyl-3-hydroxy-dodecanoyl-ACP <=> H2O + 11-methyl-trans-dodec-2-enoyl-ACP  (cytosol)
   Genes: bin6.fa_assembly.RAST.CDS.1775 and bin6.fa_assembly.RAST.CDS.1775_mRNA

50. 14-methyl-3-hydroxy-hexa-decanoyl-ACP hydro-lyase (rxn05381_c0), EC 4.2.1.0
   14-methyl-3-hydroxy-hexa-decanoyl-ACP <=> H2O + 14-methyl-trans-hexa-dec-2-enoyl-ACP  (cytosol)
   Genes: bin6.fa_assembly.RAST.CDS.1775 and bin6.fa_assembly.RAST.CDS.1775_mRNA

51. aminopeptidase (rxn12643_c0), EC 3.4.13.18
   H2O + Ala-Leu => L-Alanine + L-Leucine  (cytosol)
   Genes: (bin6.fa_assembly.RAST.CDS.230_mRNA and bin6.fa_assembly.RAST.CDS.230) or (bin6.fa_assembly.RAST.CDS.3264 and bin6.fa_assembly.RAST.CDS.3264_mRNA) or (bin6.fa_assembly.RAST.CDS.390 and bin6.fa_assembly.RAST.CDS.390_mRNA)

52. CTP:pyruvate 2-O-phosphotransferase (rxn00411_c0), EC 2.7.1.40
   Pyruvate + CTP => Phosphoenolpyruvate + H+ + CDP  (cytosol)
   Genes: bin6.fa_assembly.RAST.CDS.697 and bin6.fa_assembly.RAST.CDS.697_mRNA

53. 15-methyl-3-hydroxy-hexa-decanoyl-ACP hydro-lyase (rxn05406_c0), EC 4.2.1.0
   15-methyl-3-hydroxy-hexa-decanoyl-ACP <=> H2O + 15-methyl-trans-hexa-dec-2-enoyl-ACP  (cytosol)
   Genes: bin6.fa_assembly.RAST.CDS.1775 and bin6.fa_assembly.RAST.CDS.1775_mRNA

54. myristoyl-lipoteichoic acid synthesis (n=24), linked, glucose substituted (rxn10299_c0), EC 2.4.1.52
   24 UDP-glucose + Myristoyllipoteichoic acid (n=24), linked, unsubstituted <=> 24 UDP + Myristoyllipoteichoic acid (n=24), linked, glucose substituted  (cytosol)
   Genes: bin6.fa_assembly.RAST.CDS.1652_mRNA and bin6.fa_assembly.RAST.CDS.1652

55. FACOAL170(anteiso) (rxn05251_c0), EC 6.2.1.3
   ATP + CoA + fa12 => PPi + AMP + fa12coa  (cytosol)
   Genes: bin6.fa_assembly.RAST.CDS.2924 and bin6.fa_assembly.RAST.CDS.2924_mRNA

56. anteisoheptadecanoyl-1-acylglycerol-3-phosphate O-acyltransferase (rxn10215_c0), EC 2.3.1.51
   fa12coa + 1-anteisoheptadecanoyl-sn-glycerol 3-phosphate => CoA + H+ + 1,2-dianteisoheptadecanoyl-sn-glycerol 3-phosphate  (cytosol)
   Genes: bin6.fa_assembly.RAST.CDS.1067 and bin6.fa_assembly.RAST.CDS.33

57. dTDP-6-deoxy-L-mannose:NADP+ 4-oxidoreductase (rxn03269_c0), EC 1.1.1.133
   NADP + GDP-L-rhamnose <=> NADPH + H+ + GDP-4-oxo-L-rhamnose  (cytosol)
   Genes: bin6.fa_assembly.RAST.CDS.2186_mRNA and bin6.fa_assembly.RAST.CDS.2186

58. isohexadecanoyl-Diacylglycerol kinase (rxn10258_c0), EC 2.7.1.107
   ATP + 1,2-Diisohexadecanoyl-sn-glycerol => ADP + 1,2-diisohexadecanoyl-sn-glycerol 3-phosphate  (cytosol)
   Genes: bin6.fa_assembly.RAST.CDS.972 and bin6.fa_assembly.RAST.CDS.972_mRNA

59. Poly(glycerol-phosphate) alpha-glucosyltransferase (rxn10193_c0), EC 2.4.1.52
   45 UDP-glucose + Prenol-45n teichoic acid <=> 45 UDP + Prenol-45n teichoic acid-glucose substituted  (cytosol)
   Genes: bin6.fa_assembly.RAST.CDS.1652_mRNA and bin6.fa_assembly.RAST.CDS.1652

60. acyl-CoA dehydrogenase (decanoyl-CoA) (rxn10012_c0)
   NADH + H+ + (2E)-Decenoyl-CoA => NAD + Decanoyl-CoA  (cytosol)
   Genes: bin6.fa_assembly.RAST.CDS.2979 and bin6.fa_assembly.RAST.CDS.2979_mRNA

61. isoheptadecanoyl-Diacylglycerol kinase (rxn10253_c0), EC 2.7.1.107
   ATP + 1,2-Diisoheptadecanoyl-sn-glycerol <=> ADP + 1,2-diisoheptadecanoyl-sn-glycerol 3-phosphate  (cytosol)
   Genes: bin6.fa_assembly.RAST.CDS.972 and bin6.fa_assembly.RAST.CDS.972_mRNA

62. isoheptadecanoyl-phosphatidate cytidylyltransferase (rxn10220_c0), EC 2.7.7.41
   CTP + 1,2-diisoheptadecanoyl-sn-glycerol 3-phosphate => PPi + H+ + CDP-1,2-diisoheptadecanoylglycerol  (cytosol)
   Genes: bin6.fa_assembly.RAST.CDS.1434_mRNA and bin6.fa_assembly.RAST.CDS.1434

63. isoheptadecanoyl-CDPdiacylglycerol:sn-glycerol-3-phosphate 3-phosphatidyltransferase (rxn10259_c0), EC 2.7.8.5
   Glycerol-3-phosphate + CDP-1,2-diisoheptadecanoylglycerol <=> CMP + Diisoheptadecanoylphosphatidylglycerophosphate  (cytosol)
   Genes: bin6.fa_assembly.RAST.CDS.699_mRNA and bin6.fa_assembly.RAST.CDS.699

64. isoheptadecanoyl-Phosphatidylglycerophosphate phosphohydrolase (rxn10265_c0), EC 3.1.3.27
   H2O + Diisoheptadecanoylphosphatidylglycerophosphate => Phosphate + H+ + Diisoheptadecanoylphosphatidylglycerol  (cytosol)
   Genes: bin6.fa_assembly.RAST.CDS.698 and bin6.fa_assembly.RAST.CDS.698_mRNA

65. 10-methyl-3-hydroxy-dodecanoyl-ACP hydro-lyase (rxn05373_c0), EC 4.2.1.0
   10-methyl-3-hydroxy-dodecanoyl-ACP <=> H2O + 10-methyl-trans-dodec-2-enoyl-ACP  (cytosol)
   Genes: bin6.fa_assembly.RAST.CDS.1775 and bin6.fa_assembly.RAST.CDS.1775_mRNA

66. 3-Oxooctodecanoyl-ACP:malonyl-[acyl-carrier-protein] C-acyltransferase (decarboxylating) (rxn05460_c0), EC 2.3.1.0
   hexadecanoyl-acp + Malonyl-acyl-carrierprotein- => CO2 + ACP + 3-Oxooctodecanoyl-ACP  (cytosol)
   Genes: (bin6.fa_assembly.RAST.CDS.100_mRNA and bin6.fa_assembly.RAST.CDS.100) or (bin6.fa_assembly.RAST.CDS.3301_mRNA and bin6.fa_assembly.RAST.CDS.3301 and bin6.fa_assembly.RAST.CDS.32 and bin6.fa_assembly.RAST.CDS.3157_mRNA and bin6.fa_assembly.RAST.CDS.3193_mRNA and bin6.fa_assembly.RAST.CDS.108 and bin6.fa_assembly.RAST.CDS.108_mRNA and bin6.fa_assembly.RAST.CDS.32_mRNA and bin6.fa_assembly.RAST.CDS.3193 and bin6.fa_assembly.RAST.CDS.3157)

67. 3-Hydroxyoctodecanoyl-ACP:NADP+ oxidoreductase (rxn05461_c0), EC 1.1.1.0
   NADPH + H+ + 3-Oxooctodecanoyl-ACP <=> NADP + 3-Hydroxyoctodecanoyl-ACP  (cytosol)
   Genes: bin6.fa_assembly.RAST.CDS.101 and bin6.fa_assembly.RAST.CDS.2454

68. trans-Octodec-2-enoyl-ACP hydro-lyase (rxn05462_c0), EC 4.2.1.0
   3-Hydroxyoctodecanoyl-ACP <=> H2O + trans-Octodec-2-enoyl-ACP  (cytosol)
   Genes: bin6.fa_assembly.RAST.CDS.1775 and bin6.fa_assembly.RAST.CDS.1775_mRNA

69. isopentadecanoyl-lipoteichoic acid synthesis (n=24), linked, N-acetylglucosamine substituted (rxn10313_c0), EC 2.7.8.-
   24 UDP-N-acetylglucosamine + Isopentadecanoyllipoteichoic acid (n=24), linked, unsubstituted <=> 24 UDP + Isopentadecanoyllipoteichoic acid (n=24), linked, N-acetyl-D-glucosamine  (cytosol)
   Genes: (bin6.fa_assembly.RAST.CDS.2480 and bin6.fa_assembly.RAST.CDS.2480_mRNA) or (bin6.fa_assembly.RAST.CDS.393_mRNA and bin6.fa_assembly.RAST.CDS.393)

70. DNA synthesis (rxn05294_c0)
   0.516638 dATP + 0.516638 dGTP + 0.516638 dCTP + 0.516638 TTP => DNA + 2.06655 PPi  (cytosol)
   Genes: bin6.fa_assembly.RAST.CDS.1353 and bin6.fa_assembly.RAST.CDS.1183 and bin6.fa_assembly.RAST.CDS.2615_mRNA and bin6.fa_assembly.RAST.CDS.2097 and bin6.fa_assembly.RAST.CDS.855 and bin6.fa_assembly.RAST.CDS.631_mRNA and bin6.fa_assembly.RAST.CDS.1353_mRNA and bin6.fa_assembly.RAST.CDS.1183_mRNA and bin6.fa_assembly.RAST.CDS.46 and bin6.fa_assembly.RAST.CDS.855_mRNA and bin6.fa_assembly.RAST.CDS.84_mRNA and bin6.fa_assembly.RAST.CDS.84 and bin6.fa_assembly.RAST.CDS.1842 and bin6.fa_assembly.RAST.CDS.1842_mRNA and bin6.fa_assembly.RAST.CDS.918_mRNA and bin6.fa_assembly.RAST.CDS.2502 and bin6.fa_assembly.RAST.CDS.2502_mRNA and bin6.fa_assembly.RAST.CDS.631 and bin6.fa_assembly.RAST.CDS.3071_mRNA and bin6.fa_assembly.RAST.CDS.2097_mRNA and bin6.fa_assembly.RAST.CDS.918 and bin6.fa_assembly.RAST.CDS.2615 and bin6.fa_assembly.RAST.CDS.46_mRNA and bin6.fa_assembly.RAST.CDS.3071

71. FACOAL140(ISO) (rxn05247_c0), EC 6.2.1.3
   ATP + CoA + fa1 => PPi + AMP + fa1coa  (cytosol)
   Genes: bin6.fa_assembly.RAST.CDS.2924 and bin6.fa_assembly.RAST.CDS.2924_mRNA

72. isotetradecanoyl-1-acylglycerol-3-phosphate O-acyltransferase (rxn10216_c0), EC 2.3.1.51
   fa1coa + 1-isotetradecanoyl-sn-glycerol 3-phosphate => CoA + H+ + 1,2-diisotetradecanoyl-sn-glycerol 3-phosphate  (cytosol)
   Genes: bin6.fa_assembly.RAST.CDS.1067 and bin6.fa_assembly.RAST.CDS.33

73. isotetradecanoyl-phosphatidate cytidylyltransferase (rxn10222_c0), EC 2.7.7.41
   CTP + 1,2-diisotetradecanoyl-sn-glycerol 3-phosphate => PPi + H+ + CDP-1,2-diisotetradecanoylglycerol  (cytosol)
   Genes: bin6.fa_assembly.RAST.CDS.1434_mRNA and bin6.fa_assembly.RAST.CDS.1434

74. isotetradecanoyl-CDPdiacylglycerol:sn-glycerol-3-phosphate 3-phosphatidyltransferase (rxn10261_c0), EC 2.7.8.5
   Glycerol-3-phosphate + CDP-1,2-diisotetradecanoylglycerol <=> CMP + Diisotetradecanoylphosphatidylglycerophosphate  (cytosol)
   Genes: bin6.fa_assembly.RAST.CDS.699_mRNA and bin6.fa_assembly.RAST.CDS.699

75. isotetradecanoyl-Phosphatidylglycerophosphate phosphohydrolase (rxn10267_c0), EC 3.1.3.27
   H2O + Diisotetradecanoylphosphatidylglycerophosphate => Phosphate + H+ + Diisotetradecanoylphosphatidylglycerol  (cytosol)
   Genes: bin6.fa_assembly.RAST.CDS.698 and bin6.fa_assembly.RAST.CDS.698_mRNA

76. isotetradecanoyl-Diacylglycerol kinase (rxn10255_c0), EC 2.7.1.107
   ATP + 1,2-Diisotetradecanoyl-sn-glycerol <=> ADP + 1,2-diisotetradecanoyl-sn-glycerol 3-phosphate  (cytosol)
   Genes: bin6.fa_assembly.RAST.CDS.972 and bin6.fa_assembly.RAST.CDS.972_mRNA

77. isotetradecanoyl-lipoteichoic acid synthesis (n=24), linked, glucose substituted (rxn10303_c0), EC 2.4.1.52
   24 UDP-glucose + Isotetradecanoyllipoteichoic acid (n=24), linked, unsubstituted <=> 24 UDP + Isotetradecanoyllipoteichoic acid (n=24), linked, glucose substituted  (cytosol)
   Genes: bin6.fa_assembly.RAST.CDS.1652_mRNA and bin6.fa_assembly.RAST.CDS.1652

78. peptide-methionine:thioredoxin-disulfide S-oxidoreductase (rxn07438_c0), EC 1.8.4.12
   H2O + trdox + Peptide-L-methionine <=> trdrd + Peptide-L-methionine (R)-S-oxide  (cytosol)
   Genes: bin6.fa_assembly.RAST.CDS.1258_mRNA and bin6.fa_assembly.RAST.CDS.1258

79. 4a-hydroxytetrahydrobiopterin hydro-lyase (rxn03236_c0), EC 4.2.1.96
   4a-Hydroxytetrahydrobiopterin <=> H2O + Dihydrobiopterin  (cytosol)
   Genes: bin6.fa_assembly.RAST.CDS.1699 and bin6.fa_assembly.RAST.CDS.1699_mRNA

80. FACOAL170(ISO) (rxn05252_c0), EC 6.2.1.3
   ATP + CoA + fa11 => PPi + AMP + fa11coa  (cytosol)
   Genes: bin6.fa_assembly.RAST.CDS.2924 and bin6.fa_assembly.RAST.CDS.2924_mRNA

81. isoheptadecanoyl-1-acylglycerol-3-phosphate O-acyltransferase (rxn10214_c0), EC 2.3.1.51
   fa11coa + 1-isoheptadecanoyl-sn-glycerol 3-phosphate => CoA + H+ + 1,2-diisoheptadecanoyl-sn-glycerol 3-phosphate  (cytosol)
   Genes: bin6.fa_assembly.RAST.CDS.1067 and bin6.fa_assembly.RAST.CDS.33

82. 4-methyl-3-hydroxy-hexanoyl-ACP hydro-lyase (rxn05361_c0), EC 4.2.1.0
   4-methyl-3-hydroxy-hexanoyl-ACP <=> H2O + 4-methyl-trans-hex-2-enoyl-ACP  (cytosol)
   Genes: bin6.fa_assembly.RAST.CDS.1775 and bin6.fa_assembly.RAST.CDS.1775_mRNA

83. isohexadecanoyl-lipoteichoic acid synthesis (n=24), linked, glucose substituted (rxn10306_c0), EC 2.4.1.52
   24 UDP-glucose + Isohexadecanoyllipoteichoic acid (n=24), linked, unsubstituted <=> 24 UDP + Isohexadecanoyllipoteichoic acid (n=24), linked, glucose substituted  (cytosol)
   Genes: bin6.fa_assembly.RAST.CDS.1652_mRNA and bin6.fa_assembly.RAST.CDS.1652

84. stearoyl-lipoteichoic acid synthesis (n=24), linked, N-acetylglucosamine substituted (rxn10309_c0), EC 2.7.8.-
   24 UDP-N-acetylglucosamine + Stearoyllipoteichoic acid (n=24), linked, unsubstituted <=> 24 UDP + Stearoyllipoteichoic acid (n=24), linked, N-acetyl-D-glucosamine  (cytosol)
   Genes: (bin6.fa_assembly.RAST.CDS.2480 and bin6.fa_assembly.RAST.CDS.2480_mRNA) or (bin6.fa_assembly.RAST.CDS.393_mRNA and bin6.fa_assembly.RAST.CDS.393)

85. FACOAL150(ISO) (rxn05249_c0), EC 6.2.1.3
   ATP + CoA + fa3 => PPi + AMP + fa3coa  (cytosol)
   Genes: bin6.fa_assembly.RAST.CDS.2924 and bin6.fa_assembly.RAST.CDS.2924_mRNA

86. isopentadecanoyl-1-acylglycerol-3-phosphate O-acyltransferase (rxn10217_c0), EC 2.3.1.51
   fa3coa + 1-isopentadecanoyl-sn-glycerol 3-phosphate => CoA + H+ + 1,2-diisopentadecanoyl-sn-glycerol 3-phosphate  (cytosol)
   Genes: bin6.fa_assembly.RAST.CDS.1067 and bin6.fa_assembly.RAST.CDS.33

87. isohexadecanoyl-lipoteichoic acid synthesis (n=24), linked, N-acetylglucosamine substituted (rxn10315_c0), EC 2.7.8.-
   24 UDP-N-acetylglucosamine + Isohexadecanoyllipoteichoic acid (n=24), linked, unsubstituted <=> 24 UDP + Isohexadecanoyllipoteichoic acid (n=24), linked, N-acetyl-D-glucosamine  (cytosol)
   Genes: (bin6.fa_assembly.RAST.CDS.2480 and bin6.fa_assembly.RAST.CDS.2480_mRNA) or (bin6.fa_assembly.RAST.CDS.393_mRNA and bin6.fa_assembly.RAST.CDS.393)

88. 1,4-alpha-glucan-branching enzyme (rxn05740_c0)
   Phosphate + Glycogen <=> Glucose-1-phosphate + glycogen(n-1)  (cytosol)
   Genes: bin6.fa_assembly.RAST.CDS.488_mRNA and bin6.fa_assembly.RAST.CDS.311 and bin6.fa_assembly.RAST.CDS.488 and bin6.fa_assembly.RAST.CDS.311_mRNA

89. mRNA synthesis (rxn05295_c0)
   0.524496 ATP + 0.644609 GTP + 0.400378 CTP + 0.432409 UTP => mRNA + 2.00189 PPi  (cytosol)
   Genes: bin6.fa_assembly.RAST.CDS.3171 and bin6.fa_assembly.RAST.CDS.367_mRNA and bin6.fa_assembly.RAST.CDS.3142_mRNA and bin6.fa_assembly.RAST.CDS.895_mRNA and bin6.fa_assembly.RAST.CDS.500_mRNA and bin6.fa_assembly.RAST.CDS.3142 and bin6.fa_assembly.RAST.CDS.500 and bin6.fa_assembly.RAST.CDS.47 and bin6.fa_assembly.RAST.CDS.224_mRNA and bin6.fa_assembly.RAST.CDS.895 and bin6.fa_assembly.RAST.CDS.3171_mRNA and bin6.fa_assembly.RAST.CDS.224 and bin6.fa_assembly.RAST.CDS.47_mRNA and bin6.fa_assembly.RAST.CDS.367 and bin6.fa_assembly.RAST.CDS.368 and bin6.fa_assembly.RAST.CDS.368_mRNA

90. acyl-CoA dehydrogenase (dodecanoyl-CoA) (rxn10013_c0)
   NADH + H+ + (2E)-Dodecenoyl-CoA => NAD + Lauroyl-CoA  (cytosol)
   Genes: bin6.fa_assembly.RAST.CDS.2979 and bin6.fa_assembly.RAST.CDS.2979_mRNA

91. stearoyl-lipoteichoic acid synthesis (n=24), linked, glucose substituted (rxn10300_c0), EC 2.4.1.52
   24 UDP-glucose + Stearoyllipoteichoic acid (n=24), linked, unsubstituted <=> 24 UDP + Stearoyllipoteichoic acid (n=24), linked, glucose substituted  (cytosol)
   Genes: bin6.fa_assembly.RAST.CDS.1652_mRNA and bin6.fa_assembly.RAST.CDS.1652

92. myristoyl-lipoteichoic acid synthesis (n=24), linked, N-acetylglucosamine substituted (rxn10308_c0), EC 2.7.8.-
   24 UDP-N-acetylglucosamine + Myristoyllipoteichoic acid (n=24), linked, unsubstituted <=> 24 UDP + Myristoyllipoteichoic acid (n=24), linked, N-acetyl-D-glucosamine  (cytosol)
   Genes: (bin6.fa_assembly.RAST.CDS.2480 and bin6.fa_assembly.RAST.CDS.2480_mRNA) or (bin6.fa_assembly.RAST.CDS.393_mRNA and bin6.fa_assembly.RAST.CDS.393)

93. 2-Methylpropanoyl-CoA:oxygen 2,3-oxidoreductase (rxn01923_c0), EC 1.3.99.2
   O2 + 2 Isobutyryl-CoA => 2 H2O + 2 Methacrylyl-CoA  (cytosol)
   Genes: bin6.fa_assembly.RAST.CDS.3016

94. isotetradecanoyl-lipoteichoic acid synthesis (n=24), linked, N-acetylglucosamine substituted (rxn10312_c0), EC 2.7.8.-
   24 UDP-N-acetylglucosamine + Isotetradecanoyllipoteichoic acid (n=24), linked, unsubstituted <=> 24 UDP + Isotetradecanoyllipoteichoic acid (n=24), linked, N-acetyl-D-glucosamine  (cytosol)
   Genes: (bin6.fa_assembly.RAST.CDS.2480 and bin6.fa_assembly.RAST.CDS.2480_mRNA) or (bin6.fa_assembly.RAST.CDS.393_mRNA and bin6.fa_assembly.RAST.CDS.393)

95. palmitoyl-1-acylglycerol-3-phosphate O-acyltransferase (rxn10211_c0), EC 2.3.1.51
   Palmitoyl-CoA + 1-hexadecanoyl-sn-glycerol 3-phosphate => CoA + 1,2-dihexadecanoyl-sn-glycerol 3-phosphate  (cytosol)
   Genes: bin6.fa_assembly.RAST.CDS.1067 and bin6.fa_assembly.RAST.CDS.33

96. trans,trans,cis-geranylgeranyl-diphosphate:isopentenyl-diphosphategeranylgeranylcistransferase (rxn14061_c0), EC 2.5.1.31, 2.5.1.-
   Isopentenyldiphosphate + trans,trans,cis-Geranylgeranyl diphosphate => PPi + H+ + ditrans,dicis-Pentaprenyl diphosphate  (cytosol)
   Genes: bin6.fa_assembly.RAST.CDS.1433_mRNA and bin6.fa_assembly.RAST.CDS.1433

97. ditrans,dicis-pentaprenyl-diphosphate:isopentenyl-diphosphatepentaprenylcistransferase (rxn14333_c0), EC 2.5.1.31, 2.5.1.-
   Isopentenyldiphosphate + ditrans,dicis-Pentaprenyl diphosphate => PPi + H+ + ditrans,tricis-Hexaprenyl diphosphate  (cytosol)
   Genes: bin6.fa_assembly.RAST.CDS.1433_mRNA and bin6.fa_assembly.RAST.CDS.1433

98. ditrans,tricis-hexaprenyl-diphosphate:isopentenyl-diphosphatehexaprenylcistransferase (rxn14334_c0), EC 2.5.1.31, 2.5.1.-
   Isopentenyldiphosphate + ditrans,tricis-Hexaprenyl diphosphate => PPi + H+ + ditrans,tetracis-Heptaprenyl diphosphate  (cytosol)
   Genes: bin6.fa_assembly.RAST.CDS.1433_mRNA and bin6.fa_assembly.RAST.CDS.1433

99. ditrans,tetracis-heptaprenyl-diphosphate:isopentenyl-diphosphateheptaprenylcistransferase (rxn14040_c0), EC 2.5.1.31, 2.5.1.-
   Isopentenyldiphosphate + ditrans,tetracis-Heptaprenyl diphosphate => PPi + H+ + ditrans,pentacis-Octaprenyl diphosphate  (cytosol)
   Genes: bin6.fa_assembly.RAST.CDS.1433_mRNA and bin6.fa_assembly.RAST.CDS.1433

100. ditrans,pentacis-octaprenyl-diphosphate:isopentenyl-diphosphateoctaprenylcistransferase (rxn14011_c0), EC 2.5.1.31, 2.5.1.-
   Isopentenyldiphosphate + ditrans,pentacis-Octaprenyl diphosphate => PPi + H+ + ditrans,hexacis-Nonaprenyl diphosphate  (cytosol)
   Genes: bin6.fa_assembly.RAST.CDS.1433_mRNA and bin6.fa_assembly.RAST.CDS.1433

101. ditrans,hexacis-nonaprenyl-diphosphate:isopentenyl-diphosphatenonaprenylcistransferase (rxn13957_c0), EC 2.5.1.31, 2.5.1.-
   Isopentenyldiphosphate + ditrans,hexacis-Nonaprenyl diphosphate => PPi + H+ + all trans Decaprenyl diphosphate  (cytosol)
   Genes: bin6.fa_assembly.RAST.CDS.1433_mRNA and bin6.fa_assembly.RAST.CDS.1433

102. di-trans,poly-cis-decaprenyl-diphosphate:isopentenyl-diphosphate undecaprenylcistransferase (rxn05030_c0), EC 2.5.1.31, 2.5.1.-
   Isopentenyldiphosphate + all trans Decaprenyl diphosphate => PPi + H+ + Bactoprenyl diphosphate  (cytosol)
   Genes: bin6.fa_assembly.RAST.CDS.1433_mRNA and bin6.fa_assembly.RAST.CDS.1433

103. rxn04132 (rxn04132_c0)
   H2O + 5-Hydroxyisourate => CO2 + H+ + (R)-Allantoin  (cytosol)

104. rxn04133 (rxn04133_c0)
   H2O + 5-Hydroxyisourate => CO2 + H+ + Allantoin  (cytosol)

105. RXN-13329 (rxn23589_c0)
   NH3 + Glyoxalate => H2O + Iminoglycine  (cytosol)

106. rxn12008 (rxn12008_c0), EC 2.5.1.-
   all-trans-Heptaprenyl diphosphate + Isopentenyldiphosphate => PPi + H+ + Farnesylfarnesylgeraniol  (cytosol)

107. stearoyl-cardiolipin synthase (rxn10336_c0)
   2 Phosphatidylglycerol dioctadecanoyl => Glycerol + Stearoylcardiolipin (B. subtilis)  (cytosol)

108. 2-Oxoglutarate:NADP+ 2-oxidoreductase (CoA-succinylating) (rxn00197_c0), EC 1.2.1.52
   NADPH + CO2 + Succinyl-CoA => NADP + CoA + 2-Oxoglutarate  (cytosol)

109. dCMP deaminase (CMP) (rxn10054_c0), EC 3.5.4.12
   NH3 + UMP => H2O + CMP + H+  (cytosol)

110. sirohydrochlorin dehydrogenase (NAD) (rxn10621_c0)
   Precorrin 2 + NAD => NADH + 2 H+ + sirohydrochlorin 2  (cytosol)

111. 3-(indol-3-yl)pyruvate:ferredoxin oxidoreductase (decarboxylating,CoA-indole-acetylating) (rxn07193_c0), EC 1.2.7.8
   CoA + Indolepyruvate + Oxidizedferredoxin <=> CO2 + S-2-(Indol-3-yl)acetyl-CoA + Reducedferredoxin  (cytosol)
   Genes: bin6.fa_assembly.RAST.CDS.1940_mRNA and bin6.fa_assembly.RAST.CDS.1940 and bin6.fa_assembly.RAST.CDS.1939_mRNA and bin6.fa_assembly.RAST.CDS.1939

112. hydrogen:ferredoxin oxidoreductase (rxn05759_c0), EC 1.12.7.2, 1.12.99.-
   2 H+ + 2 Reducedferredoxin <=> 2 Oxidizedferredoxin + H2  (cytosol)
   Genes: bin6.fa_assembly.RAST.CDS.2634 and bin6.fa_assembly.RAST.CDS.1498 and bin6.fa_assembly.RAST.CDS.1752 and bin6.fa_assembly.RAST.CDS.1498_mRNA and bin6.fa_assembly.RAST.CDS.1752_mRNA and bin6.fa_assembly.RAST.CDS.2634_mRNA